AGORA2 Escherichia coli O104 H4 str Ec11 4988: Inositol phosphate metabolism
Organism: Escherichia coli O104 H4 str Ec11 4988
11 reactions and 10 genes.

reaction | equation | compartment | EC | gene rule | PMID
1-Phosphatidyl-1D-Myo-Inositol-3, 4-Bisphosphate 4-Phosphohydrolase | H2O + 1-phosphatidyl-1D-myo-inositol 3,4-bisphosphate(5-) => 1-phosphatidyl-1D-myo-inositol 3-phosphate(3-) + phosphate | cytosol | 3.1.3.66 | BAE65_RS23840 | -
Inositol-1, 4, 5-Trisphosphate 3-Kinase | ATP + 1D-myo-inositol 1,4,5-trisphosphate(6-) => ADP + H+ + 1D-myo-inositol 1,3,4,5-tetrakisphosphate(8-) | cytosol | - | BAE65_RS03750 or WP_000570540.1 | -
Inositol-1, 3, 4, 5-Trisphosphate 5-Phosphatase | H2O + 1D-myo-inositol 1,3,4,5-tetrakisphosphate(8-) => 1D-myo-inositol 1,3,4-trisphosphate(6-) + phosphate | cytosol | - | WP_000589423.1 | -
Inositol-1, 4, 5-Trisphosphate 5-Phosphatase | H2O + 1D-myo-inositol 1,4,5-trisphosphate(6-) => (1R,2R,3R,4R,5R,6S)-2,3,5,6-tetrahydroxy-4-(phosphonatooxy)cyclohexyl phosphate + phosphate | cytosol | - | WP_000589423.1 | -
Myo-Inositol 1-Phosphatase | H2O + 1D-myo-inositol 1-phosphate(2-) => myo-inositol + phosphate | cytosol | 3.1.3.25 | BAE65_RS13975 | -
Inositol-3, 4-Bisphosphate 4-Phosphatase | H2O + 1D-myo-Inositol 3,4-bisphosphate => 1D-myo-inositol 3-phosphate(2-) + phosphate | cytosol | 3.1.3.66 | BAE65_RS23840 | -
Myo-Inositol 3-Phosphatase | H2O + 1D-myo-inositol 3-phosphate(2-) => myo-inositol + phosphate | cytosol | 3.1.3.25 | BAE65_RS13975 | -
Myo-Inositol 4-Phosphatase | H2O + 1D-myo-inositol 4-phosphate(2-) => myo-inositol + phosphate | cytosol | 3.1.3.25 | BAE65_RS13975 | -
myo-Inositol-hexakisphosphate 6-phosphohydrolase | H2O + myo-inositol hexakisphosphate(12-) <=> myo-inositol 1,3,4,5,6-pentakisphosphate(10-) + phosphate | cytosol | - | BAE65_RS24845 or WP_001132955.1 | -
Phosphatidylinositol-3,4,5-trisphosphate 3-phosphohydrolase | H2O + 1-phosphatidyl-1D-myo-inositol 3,4,5-trisphosphate(7-) <=> phosphatidylinositol 4,5-bisphosphate + phosphate | cytosol | - | WP_000491522.1 | -
ATP:1-phosphatidyl-1D-myo-inositol-4-phosphate 5-phosphotransferase | ATP + 1-phosphatidyl-1D-myo-inositol 4-phosphate(3-) <=> ADP + H+ + phosphatidylinositol 4,5-bisphosphate | cytosol | - | WP_000193393.1 or WP_000818618.1 | -